Thermotoga_maritima_MSB8_GCF_000008545.1 (wupeng1998/PEAR): genome-scale metabolic model of Thermotoga maritima MSB8
File Thermotoga_maritima_MSB8_GCF_000008545.1.xml in the GitHub repository wupeng1998/PEAR.

The model has 1632 reactions, 1594 metabolites and 524 genes. Metabolites by compartment: cytosol 1256, periplasm 177, extracellular space 161.
The model file names no subsystems; reactions are grouped by the subsystem or pathway that their identifiers have in BiGG, VMH, KEGG or MetaCyc, so a group may be only a fragment of its pathway.

Subsystems (reactions, genes):
- Reactions with no subsystem: 116, 88
- Transport: 110, 80
- Cofactor and Prosthetic Group Biosynthesis: 104, 66
- Nucleotide Salvage Pathway: 85, 36
- Cell Envelope Biosynthesis: 78, 24
- Transport, Inner Membrane: 70, 28
- Alternate Carbon Metabolism: 63, 62
- Inorganic Ion Transport and Metabolism: 54, 6
- Lipid Metabolism: 54, 3
- Glycerophospholipid metabolism: 42, 10
- Amino Acid Metabolism: 38, 13
- Lipopolysaccharide Biosynthesis / Recycling: 31, 8
- Fatty acid synthesis: 30, 6
- Fatty acid biosynthesis: 29, 6
- Arginine and proline metabolism: 26, 20
- Transport, ABC system: 24, 7
- Purine and Pyrimidine Biosynthesis: 23, 24
- Tyrosine, Tryptophan, and Phenylalanine Metabolism: 23, 21
- Transport, Outer Membrane Porin: 23, 3
- Glycolysis / Gluconeogenesis: 21, 22
- Pyrimidine metabolism: 21, 11
- Exchange and demand reactions: 21, 0
- Methionine Metabolism: 20, 11
- Valine, leucine, and isoleucine metabolism: 16, 11
- Threonine and Lysine Metabolism: 15, 14
- Transport, extracellular: 15, 19
- Folate Metabolism: 13, 11
- Pentose phosphate pathway: 13, 14
- Histidine metabolism: 13, 13
- Energy Metabolism: 13, 18
- Mannan Metabolism: 13, 6
- Murein Recycling: 12, 6
- Citric Acid Cycle: 12, 12
- Cysteine Metabolism: 12, 9
- Membrane Lipid Metabolism: 11, 8
- Cofactor and Prosthetic Group Metabolism: 11, 8
- Pyruvate metabolism: 10, 11
- Purine metabolism: 10, 7
- ATP-driven transport: 10, 11
- Lysine biosynthesis: 9, 7
- Thiamine metabolism: 9, 6
- Glycine and Serine Metabolism: 8, 8
- Glutamate metabolism: 8, 14
- Alanine and Aspartate Metabolism: 7, 7
- Oxidative Phosphorylation: 7, 12
- Galactose metabolism: 7, 7
- Polyprenyl Metabolism: 6, 2
- Peptidoglycan Metabolism: 6, 5
- Nucleotide Metabolism: 6, 8
- Nitrogen metabolism: 6, 4
- Central Metabolism: 6, 10
- Xylan Metabolism: 6, 6
- Amino sugar and nucleotide sugar metabolism: 5, 5
- Fructose and mannose metabolism: 5, 3
- Methylglyoxal Metabolism: 5, 5
- Glyoxylate and dicarboxylate metabolism: 5, 5
- Butanoate metabolism: 5, 6
- Glucan Metabolism: 5, 4
- Amino acids and related molecules: 5, 5
- NAD Metabolism: 5, 4
- Nucleotides: 5, 3
- Coenzyme B Biosynthesis: 5, 2
- Biotin metabolism: 4, 3
- Cellulose Metabolism: 4, 2
- Metabolite Repair: 4, 1
- Transport, Outer Membrane: 4, 0
- Pantothenate and CoA biosynthesis: 3, 4
- Peptidoglycan biosynthesis: 3, 2
- Propanoate metabolism: 3, 4
- TCA cycle: 3, 4
- Riboflavin metabolism: 3, 3
- Glycine, serine and threonine metabolism: 3, 4
- Folate biosynthesis: 3, 2
- Vitamins and Cofactor Biosynthesis: 3, 3
- Selenoamino acid metabolism: 3, 3
- Fatty Acid Metabolism: 3, 1
- Methanogenesis: 3, 2
- Carbohydrate Metabolism: 3, 2
- Stickland Reaction: 3, 2
- Alternate Carbon and Nitrogen source, Amines and Polyamines Metabolism: 3, 1
- Phenylalanine, tyrosine and tryptophan biosynthesis: 3, 4
- Amino acid metabolism: Valine, Leucine and Isoleucine biosynthesis: 3, 2
- Starch metabolism: 3, 2
- Porphyrin and chlorophyll metabolism: 2, 2
- Drug metabolism - other enzymes: 2, 2
- Selenocompound metabolism: 2, 3
- Biomass and maintenance functions: 2, 2
- One carbon pool by folate: 2, 3
- Starch and sucrose metabolism: 2, 4
- Mannitol Metabolism: 2, 1
- Coenzymes and prosthetic groups: 2, 3
- Cell Wall/Membrane/Envelope Metabolism: 2, 2
- Alanine, aspartate and glutamate metabolism: 2, 2
- Iron uptake and metabolism: 2, 1
- Glyoxylate Metabolism: 2, 1
- Glutathione metabolism: 2, 2
- Anaplerotic Reactions: 2, 2
- Lipids: 2, 4
- Laminarine Metabolism: 2, 3
- Carbohydrates and related molecules: 2, 2
- Nucleotides and nucleic acids: 2, 1
- Cysteine and methionine metabolism: 2, 2
- Oxidoreduction of electron transfer metabolites: 2, 2
- Murein Biosynthesis: 2, 3
- Lipopolysaccharide biosynthesis: 2, 1
- Chlorocyclohexane and chlorobenzene degradation: 1, 1
- Biosynthesis of ansamycins: 1, 1
- Drug metabolism - cytochrome P450: 1, 2
- ketogluconate metabolism: 1, 1
- S-methyl-5'-thioadenosine degradation III: 1, 1
- Inositol phosphate metabolism: 1, 1
- Cyanoamino acid metabolism: 1, 2
- pyridoxal 5'-phosphate biosynthesis II: 1, 1
- heterolactic fermentation: 1, 1
- Nitrotoluene degradation: 1, 2
- IMP Biosynthesis: 1, 2
- Tetrahydrobiopterin: 1, 1
- Raffinose Metabolism: 1, 1
- Aminosugar metabolism: 1, 2
- Valine, leucine and isoleucine degradation: 1, 1
- Glycerolipid Synthesis: 1, 1
- Channel-type facilitator: 1, 2
- Aromatic Compound degradation: 1, 1
- Anaplerotic Pathway: 1, 1
- Vitamins & Cofactor Biosynthesis: 1, 1
- Aminosugars metabolism: 1, 1
- Nitrite metabolism: 1, 1
- Purine metabolism (De novo): 1, 2
- Cell wall: 1, 1
- Amino acid metabolism: Lysine biosynthesis: 1, 1
- Cofactor biosynthesis: Thiamine (B1): 1, 1
- Fatty acid biosynthesis             (decanoic acid; c10:0): 1, 1
- Fatty acid biosynthesis     (pentadecanoic acid; c15:0): 1, 1
- Fatty acid biosynthesis     (pentadecenoic acid; c15:1): 1, 1
- Fatty acid biosynthesis      (hexadecanoic acid; c16:0): 1, 1
- Fatty acid biosynthesis      (hexadecenoic acid; c16:1): 1, 1
- Fatty acid biosynthesis      (octadecanoic acid; c18:0): 1, 1
- Fatty acid biosynthesis      (octadecenoic acid; c18:1): 1, 1
- Fatty acid biosynthesis     (nonadecenoic acid; c19:1): 1, 1
- Fatty acid biosynthesis          (eicosanoic acid; c20:0): 1, 1
- D-Arginine and D-ornithine metabolism: 1, 1
- Terpenoid backbone biosynthesis: 1, 1
- Vitamin B12 and protoheme metabolism: 1, 1
- Glycerolipid metabolism: 1, 1
- Phospholipid Biosynthesis: 1, 1
- Methane metabolism: 1, 1
- Urea cycle/amino group metabolism: 1, 1
- Fatty acid elongation: 1, 3
- Glycolysis: 1, 3
- CoA Biosynthesis: 1, 1
- Murein lpp biosynthesis: 1, 1
- Hydrogen production: 1, 2
- Photorespiration/Glyoxylate Degredation: 1, 1
- Inositol Metabolism: 1, 1
- SOB reactions: 1, 2
- Membrane bioenergetics: 1, 1
- Metabolism of other amino acids: Selenoamino acid metabolism: 1, 2
- Arabinogalactan biosynthesis: 1, 1
- Energy Production and Conversion: 1, 2
- Intracellular source/sink: 1, 1
- Nucleotide sugars metabolism: 1, 1
- Phenylalanine metabolism: 1, 1
- Fatty acid biosynthesis             (nonanoic acid; c9:0): 1, 1
- Fatty acid biosynthesis         (undecanoic acid; c11:0): 1, 1
- Fatty acid biosynthesis         (dodecanoic acid; c12:0): 1, 1
- Fatty acid biosynthesis           (tridecanoic acid; c13:0): 1, 1
- Fatty acid biosynthesis       (tetradecanoic acid; c14:0): 1, 1
- Fatty acid biosynthesis     (heptadecanoic acid; c17:0): 1, 1
- Fatty acid biosynthesis     (heptadecenoic acid; c17:1): 1, 1
- Fatty acid biosynthesis     (nonadecanoic acid; c19:0): 1, 1
- Secondary transporters: 1, 1
- Alternate Carbon and Nitrogen source, D Amino acids Metabolism: 1, 1
- Cell Envelope Biosynthesis, O antigen Biosynthesis: 1, 1
- Cell Envelope Biosynthesis, Lipid A Biosynthesis: 1, 1
- Glycogen Metabolism: 1, 1
- tRNA charging: 1, 1
- Alternate Carbon: 1, 0
- Intracellular demand: 1, 0
- Nucleotide interconversion: 1, 1
- Amino acid metabolism: Cysteine and Methionine metabolism: 1, 1

Biomass reaction Biomass: 0.007 ADP-L-glycero-D-manno-heptose [cytosol] + 0.621 L-Alanine [cytosol] + 0.306 L-Arginine [cytosol] + 0.204 L-Asparagine [cytosol] + 0.31 L-Aspartate [cytosol] + 71.785 ATP [cytosol] + 0.0013 Cardiolipin (tetrahexadecanoyl, n-C16:0) [periplasm] + 0.0004 Cardiolipin (tetrahexadec-9-enoyl, n-C16:1) [periplasm] + 0.0002 Cardiolipin (tetraoctadec-11-enoyl, n-C18:1) [periplasm] + 0.117 CTP [cytosol] + 0.078 L-Cysteine [cytosol] + 0.017 DATP [cytosol] + 0.022 DCTP [cytosol] + 0.022 DGTP [cytosol] + 0.142 DTDP-L-rhamnose [cytosol] + 0.017 DTTP [cytosol] + 0.011 D-Glucosamine 6-phosphate [cytosol] + 0.251 L-Glutamine [cytosol] + 0.304 L-Glutamate [cytosol] + 0.539 Glycine [cytosol] + 0.124 GTP [cytosol] + 66.5191 H2O [cytosol] + 0.089 L-Histidine [cytosol] + 0.199 L-Isoleucine [cytosol] + 0.005 3-Deoxy-D-manno-2-octulosonate [cytosol] + 0.383 L-Leucine [cytosol] + 0.0204 2,3,2'3'-Tetrakis(beta-hydroxymyristoyl)-D-glucosaminyl-1,6-beta-D-glucosamine 1,4'-bisphosphate [cytosol] + 0.239 L-Lysine [cytosol] + 0.053 D-Mannose 1-phosphate [cytosol] + 0.095 L-Methionine [cytosol] + 0.011 Two disacharide linked murein units, pentapeptide crosslinked tetrapeptide (A2pm->D-ala) (middle of chain) [periplasm] + 0.01148 Phosphatidylethanolamine (dihexadecanoyl, n-C16:0) [cytosol] + 0.02952 Phosphatidylethanolamine (dihexadecanoyl, n-C16:0) [periplasm] + 0.00364 Phosphatidylethanolamine (dihexadec-9enoyl, n-C16:1) [cytosol] + 0.00936 Phosphatidylethanolamine (dihexadec-9enoyl, n-C16:1) [periplasm] + 0.00224 Phosphatidylethanolamine (dioctadec-11-enoyl, n-C18:1) [cytosol] + 0.00576 Phosphatidylethanolamine (dioctadec-11-enoyl, n-C18:1) [periplasm] + 0.001185 Phosphatidylglycerol (dihexadecanoyl, n-C16:0) [cytosol] + 0.001015 Phosphatidylglycerol (dihexadecanoyl, n-C16:0) [periplasm] + 0.000377 Phosphatidylglycerol (dihexadec-9-enoyl, n-C16:1) [cytosol] + 0.000323 Phosphatidylglycerol (dihexadec-9-enoyl, n-C16:1) [periplasm] + 0.000215 Phosphatidylglycerol (dioctadec-11-enoyl, n-C18:1) [cytosol] + 0.000185 Phosphatidylglycerol (dioctadec-11-enoyl, n-C18:1) [periplasm] + 0.211 L-Phenylalanine [cytosol] + 0.191 L-Proline [cytosol] + 0.444 L-Serine [cytosol] + 0.265 L-Threonine [cytosol] + 0.066 L-Tryptophan [cytosol] + 0.0408 Tetradecanoate (n-C14:0) [cytosol] + 0.066 L-Tyrosine [cytosol] + 0.003 UDPglucose [cytosol] + 0.076 UDPgalactose [cytosol] + 0.001 UDPgalacturonate [cytosol] + 0.107 UTP [cytosol] + 0.319 L-Valine [cytosol] => 71.7 ADP [cytosol] + 71.7 H+ [cytosol] + 71.7 Phosphate [cytosol] + 0.51169 Diphosphate [cytosol]